Biosynthesis of cofactors - Chelonoidis abingdonii (Abingdon island giant tortoise)
KEGG pathway cabi01240
Organism: Chelonoidis abingdonii (Abingdon island giant tortoise) (Eukaryotes > Animals > Reptiles > Testudines)
The steps and any description are KEGG's general ones. This genome's genes are matched to them by orthology.
Class: Pathway map

[Heme biosynthesis, animals and fungi, glycine => heme (module M00868, complete in this genome)]
1) Glycine => 5-Aminolevulinate. Succinyl-CoA + Glycine <=> 5-Aminolevulinate + CoA + CO2 (R00830, EC 2.3.1.37). Catalysed by 5-aminolevulinate synthase: ALAS2 (116818904), ALAS1 (116839697).
2) 5-Aminolevulinate => Porphobilinogen. 2 5-Aminolevulinate <=> Porphobilinogen + 2 H2O (R00036, EC 4.2.1.24). Catalysed by porphobilinogen synthase: ALAD (116820786).
3) Porphobilinogen => Hydroxymethylbilane. 4 Porphobilinogen + H2O <=> Hydroxymethylbilane + 4 Ammonia (R00084, EC 2.5.1.61). Catalysed by hydroxymethylbilane synthase: HMBS (116822332).
4) Hydroxymethylbilane => Uroporphyrinogen III. Hydroxymethylbilane <=> Uroporphyrinogen III + H2O (R03165, EC 4.2.1.75). Catalysed by uroporphyrinogen-III synthase: UROS (116828674).
5) Uroporphyrinogen III => Coproporphyrinogen III. Uroporphyrinogen III <=> Coproporphyrinogen III + 4 CO2 (R03197, EC 4.1.1.37). Catalysed by uroporphyrinogen decarboxylase: UROD (116838961).
6) Coproporphyrinogen III => Protoporphyrinogen IX. Coproporphyrinogen III + Oxygen <=> Protoporphyrinogen IX + 2 CO2 + 2 H2O (R03220, EC 1.3.3.3). Catalysed by coproporphyrinogen III oxidase: CPOX (116826390).
7) Protoporphyrinogen IX => Protoporphyrin. Protoporphyrinogen IX + 3 Oxygen <=> Protoporphyrin + 3 Hydrogen peroxide (R03222, EC 1.3.3.4). Catalysed by protoporphyrinogen/coproporphyrinogen III oxidase: PPOX (116816140).
8) Protoporphyrin => Heme. Protoporphyrin + Fe2+ <=> Heme + 2 H+ (R00310, EC 4.98.1.1). Catalysed by protoporphyrin/coproporphyrin ferrochelatase: FECH (116837831).

[NAD biosynthesis, tryptophan => quinolinate => NAD (module M00912, complete in this genome)]
1) L-Tryptophan => L-Formylkynurenine. L-Tryptophan + Oxygen <=> L-Formylkynurenine (R00678, EC 1.13.11.11, 1.13.11.52). Catalysed by tryptophan 2,3-dioxygenase: TDO2 (116824072); indoleamine 2,3-dioxygenase: 116821428, 116821432.
2) L-Formylkynurenine => L-Kynurenine. L-Formylkynurenine + H2O <=> Formate + L-Kynurenine (R01959, EC 3.5.1.9). Catalysed by arylformamidase: AFMID (116835902).
3) L-Kynurenine => 3-Hydroxy-L-kynurenine. L-Kynurenine + Oxygen + NADPH + H+ <=> 3-Hydroxy-L-kynurenine + NADP+ + H2O (R01960, EC 1.14.13.9). Catalysed by kynurenine 3-monooxygenase: KMO (116829079).
4) 3-Hydroxy-L-kynurenine => 3-Hydroxyanthranilate. 3-Hydroxy-L-kynurenine + H2O <=> 3-Hydroxyanthranilate + L-Alanine (R02668, EC 3.7.1.3). Catalysed by kynureninase: KYNU (116829767).
5) 3-Hydroxyanthranilate => 2-Amino-3-carboxymuconate semialdehyde. 3-Hydroxyanthranilate + Oxygen <=> 2-Amino-3-carboxymuconate semialdehyde (R02665, EC 1.13.11.6). Catalysed by 3-hydroxyanthranilate 3,4-dioxygenase: HAAO (116819182).
6) 2-Amino-3-carboxymuconate semialdehyde => Quinolinate. Quinolinate + H2O <=> 2-Amino-3-carboxymuconate semialdehyde (R04293). Non-enzymatic.
7) Quinolinate => Nicotinate D-ribonucleotide. Nicotinate D-ribonucleotide + Diphosphate + CO2 <=> Quinolinate + 5-Phospho-alpha-D-ribose 1-diphosphate (R03348, EC 2.4.2.19). Catalysed by nicotinate-nucleotide pyrophosphorylase (carboxylating): QPRT (116840188).
8) Nicotinate D-ribonucleotide => Deamino-NAD+. ATP + Nicotinate D-ribonucleotide <=> Diphosphate + Deamino-NAD+ (R03005, EC 2.7.7.1, 2.7.7.18). Catalysed by nicotinamide mononucleotide adenylyltransferase: NMNAT1 (116821942), NMNAT2 (116824273), NMNAT3 (116834794).
9) Deamino-NAD+ => NAD+. ATP + Deamino-NAD+ + L-Glutamine + H2O <=> AMP + Diphosphate + NAD+ + L-Glutamate (R00257, EC 6.3.5.1). Catalysed by NAD+ synthase (glutamine-hydrolysing): NADSYN1 (116819058).

[Ubiquinone biosynthesis, eukaryotes, 4-hydroxybenzoate + polyprenyl-PP => ubiquinone (module M00128, complete in this genome)]
1) 4-Hydroxybenzoate + all-trans-Polyprenyl diphosphate => 4-Hydroxy-3-polyprenylbenzoate. all-trans-Polyprenyl diphosphate + 4-Hydroxybenzoate <=> 4-Hydroxy-3-polyprenylbenzoate + Diphosphate (R05000, EC 2.5.1.39). Catalysed by 4-hydroxybenzoate polyprenyltransferase: COQ2 (116836662).
2) 4-Hydroxy-3-polyprenylbenzoate => 3,4-Dihydroxy-5-polyprenylbenzoate. 4-Hydroxy-3-polyprenylbenzoate + 2 Reduced [2Fe-2S] ferredoxin + Oxygen + 2 H+ <=> 3,4-Dihydroxy-5-polyprenylbenzoate + 2 Oxidized [2Fe-2S] ferredoxin + H2O (R08770, EC 1.14.15.45). Catalysed by 4-hydroxy-3-polyprenylbenzoate 5-hydroxylase / 2-methoxy-6-polyprenylphenol 4-hydroxylase: COQ6 (116837503).
3) 3,4-Dihydroxy-5-polyprenylbenzoate => 3-Methoxy-4-hydroxy-5-polyprenylbenzoate. 3,4-Dihydroxy-5-polyprenylbenzoate + S-Adenosyl-L-methionine <=> 3-Methoxy-4-hydroxy-5-polyprenylbenzoate + S-Adenosyl-L-homocysteine (R08771, EC 2.1.1.114). Catalysed by polyprenyldihydroxybenzoate methyltransferase / 3-demethylubiquinol 3-O-methyltransferase: COQ3 (116824666).
4) 3-Methoxy-4-hydroxy-5-polyprenylbenzoate => 2-Polyprenyl-6-methoxyphenol. 3-Methoxy-4-hydroxy-5-polyprenylbenzoate <=> 2-Polyprenyl-6-methoxyphenol + CO2 (R08772, EC 4.1.1.130). Catalysed by 4-hydroxy-3-methoxy-5-polyprenylbenzoate decarboxylase: COQ4 (116835173).
5) 2-Polyprenyl-6-methoxyphenol => 2-Methoxy-6-all-trans-polyprenyl-1,4-benzoquinol. 2-Polyprenyl-6-methoxyphenol + 2 Reduced [2Fe-2S] ferredoxin + Oxygen + 2 H+ <=> 2-Methoxy-6-all-trans-polyprenyl-1,4-benzoquinol + 2 Oxidized [2Fe-2S] ferredoxin + H2O (R13426, EC 1.14.15.46). Catalysed by 4-hydroxy-3-polyprenylbenzoate 5-hydroxylase / 2-methoxy-6-polyprenylphenol 4-hydroxylase: COQ6.
6) 2-Methoxy-6-all-trans-polyprenyl-1,4-benzoquinol => 5-Methoxy-2-methyl-3-(all-trans-polyprenyl)benzene-1,4-diol. S-Adenosyl-L-methionine + 2-Methoxy-6-all-trans-polyprenyl-1,4-benzoquinol <=> S-Adenosyl-L-homocysteine + 5-Methoxy-2-methyl-3-(all-trans-polyprenyl)benzene-1,4-diol (R09737, EC 2.1.1.201). Catalysed by 2-methoxy-6-polyprenyl-1,4-benzoquinol methylase: COQ5 (116820916).
7) 5-Methoxy-2-methyl-3-(all-trans-polyprenyl)benzene-1,4-diol => 2-Polyprenyl-3-methyl-6-methoxy-1,4-benzoquinone. Reaction R13456. No gene is listed for this step.
8) 2-Polyprenyl-3-methyl-6-methoxy-1,4-benzoquinone => 2-Polyprenyl-3-methyl-5-hydroxy-6-methoxy-1,4-benzoquinone. 2-Polyprenyl-3-methyl-6-methoxy-1,4-benzoquinone + NADH + Oxygen <=> 2-Polyprenyl-3-methyl-5-hydroxy-6-methoxy-1,4-benzoquinone + NAD+ + H2O (R13408, EC 1.14.13.253). Catalysed by 3-demethoxyubiquinone 3-hydroxylase (NADH): COQ7 (116836520).
9) 2-Polyprenyl-3-methyl-5-hydroxy-6-methoxy-1,4-benzoquinone => Ubiquinone. 2-Polyprenyl-3-methyl-5-hydroxy-6-methoxy-1,4-benzoquinone + S-Adenosyl-L-methionine <=> Ubiquinone + S-Adenosyl-L-homocysteine (R08781, EC 2.1.1.64). Catalysed by polyprenyldihydroxybenzoate methyltransferase / 3-demethylubiquinol 3-O-methyltransferase: COQ3.

[Ascorbate biosynthesis, animals, glucose-1P => ascorbate (module M00129, complete in this genome)]
1) D-Glucose 1-phosphate => UDP-glucose. UTP + D-Glucose 1-phosphate <=> Diphosphate + UDP-glucose (R00289, EC 2.7.7.9). Catalysed by UTP--glucose-1-phosphate uridylyltransferase: UGP2 (116815177).
2) UDP-glucose => UDP-glucuronate. UDP-glucose + H2O + 2 NAD+ <=> UDP-glucuronate + 2 NADH + 2 H+ (R00286, EC 1.1.1.22). Catalysed by UDPglucose 6-dehydrogenase: UGDH (116831040).
3) UDP-glucuronate => beta-D-Glucuronoside. UDP-glucuronate + ROH <=> UDP + beta-D-Glucuronoside (R01383, EC 2.4.1.17). Catalysed by glucuronosyltransferase: 116822449, 116822451, 116822453, 116822454, 116834488.
4) beta-D-Glucuronoside => D-Glucuronate. H2O + beta-D-Glucuronoside <=> D-Glucuronate + Alcohol (R01478, EC 3.2.1.31). Catalysed by beta-glucuronidase: GUSB (116821332).
5) D-Glucuronate => L-Gulonate. L-Gulonate + NADP+ <=> D-Glucuronate + NADPH + H+ (R01481, EC 1.1.1.2). Catalysed by alcohol dehydrogenase (NADP+): AKR1A1 (116838968).
6) L-Gulonate => L-Gulono-1,4-lactone. L-Gulono-1,4-lactone + H2O <=> L-Gulonate (R02933, EC 3.1.1.17). Catalysed by gluconolactonase: 116830154, 116830155.
7) L-Gulono-1,4-lactone => Ascorbate. L-Gulono-1,4-lactone + Oxygen <=> L-xylo-Hexulonolactone + Hydrogen peroxide (R03184, EC 1.1.3.8). Catalysed by L-gulonolactone oxidase: 116837372. Then: Ascorbate <=> L-xylo-Hexulonolactone (R00647). Non-enzymatic. Alternatively: L-Gulono-1,4-lactone + Oxygen <=> Ascorbate + Hydrogen peroxide (R10053, EC 1.1.3.8). Catalysed by L-gulonolactone oxidase: 116837372.

[Adenine ribonucleotide biosynthesis, IMP => ADP,ATP (module M00049, complete in this genome)]
1) IMP => N6-(1,2-Dicarboxyethyl)-AMP. GTP + IMP + L-Aspartate <=> GDP + Orthophosphate + N6-(1,2-Dicarboxyethyl)-AMP (R01135, EC 6.3.4.4). Catalysed by adenylosuccinate synthase: ADSS1 (116832171), 116835998, ADSS2 (116837016).
2) N6-(1,2-Dicarboxyethyl)-AMP => AMP. N6-(1,2-Dicarboxyethyl)-AMP <=> Fumarate + AMP (R01083, EC 4.3.2.2). Catalysed by adenylosuccinate lyase: ADSL (116829169).
3) AMP => ADP. ATP + AMP <=> 2 ADP (R00127, EC 2.7.4.3). Catalysed by adenylate kinase: AK7 (116818537), AK8 (116824133), AK4 (116824380), 116824822, AK2 (116829122), 116833009, AK1 (116835120), AK5 (116837788); adenylate kinase: AK6 (116818576); adenylate/nucleoside-diphosphate kinase: AK9 (116815880). Alternatively: Nucleoside triphosphate + AMP <=> NDP + ADP (R00333, EC 2.7.4.10). Catalysed by nucleoside-triphosphate--adenylate kinase: AK3 (116823359).
4) ADP => ATP. ATP + NDP <=> ADP + Nucleoside triphosphate (R00331, EC 2.7.4.6). Catalysed by nucleoside-diphosphate kinase: NME3 (116825488), 116827539, NME7 (116831153), NME4 (116836040), NME6 (116838330); adenylate/nucleoside-diphosphate kinase: AK9.

[Pyrimidine ribonucleotide biosynthesis, UMP => UDP/UTP,CDP/CTP (module M00052, complete in this genome)]
1) UMP <=> UDP. ATP + UMP <=> ADP + UDP (R00158, EC 2.7.4.14). Catalysed by UMP-CMP kinase: CMPK1 (116839239); UMP-CMP kinase 2, mitochondrial: CMPK2 (116817585).
2) UDP <=> UTP. ATP + UDP <=> ADP + UTP (R00156, EC 2.7.4.6). Catalysed by nucleoside-diphosphate kinase: NME3, 116827539, NME7, NME4, NME6; adenylate/nucleoside-diphosphate kinase: AK9.
3) UTP => CTP. ATP + UTP + Ammonia <=> ADP + Orthophosphate + CTP (R00571, EC 6.3.4.2). Catalysed by CTP synthase: CTPS1 (116815576), CTPS2 (116821255). Alternatively: ATP + UTP + L-Glutamine + H2O <=> ADP + Orthophosphate + CTP + L-Glutamate (R00573, EC 6.3.4.2). Catalysed by CTP synthase: CTPS1, CTPS2.
4) CTP <=> CDP. ATP + CDP <=> ADP + CTP (R00570, EC 2.7.4.6). Catalysed by nucleoside-diphosphate kinase: NME3, 116827539, NME7, NME4, NME6; adenylate/nucleoside-diphosphate kinase: AK9.

[C1-unit interconversion, eukaryotes (module M00141, complete in this genome)]
1) Tetrahydrofolate => 5,10-Methylenetetrahydrofolate. 5,10-Methylenetetrahydrofolate + Glycine + H2O <=> Tetrahydrofolate + L-Serine (R00945, EC 2.1.2.1). Catalysed by glycine hydroxymethyltransferase: SHMT1 (116814784), SHMT2 (116827710).
2) 5,10-Methylenetetrahydrofolate <=> 5,10-Methenyltetrahydrofolate. 5,10-Methylenetetrahydrofolate + NADP+ <=> 5,10-Methenyltetrahydrofolate + NADPH (R01220, EC 1.5.1.5). Catalysed by methylenetetrahydrofolate dehydrogenase (NADP+) / methenyltetrahydrofolate cyclohydrolase / formyltetrahydrofolate synthetase: MTHFD1 (116821306). Alternatively: 5,10-Methylenetetrahydrofolate + NAD+ <=> 5,10-Methenyltetrahydrofolate + NADH (R01218, EC 1.5.1.15). Catalysed by methylenetetrahydrofolate dehydrogenase(NAD+) / 5,10-methenyltetrahydrofolate cyclohydrolase: MTHFD2L (116814584), MTHFD2 (116821198).
3) 5,10-Methenyltetrahydrofolate <=> 10-Formyltetrahydrofolate. 5,10-Methenyltetrahydrofolate + H2O <=> 10-Formyltetrahydrofolate + H+ (R01655, EC 3.5.4.9). Catalysed by methylenetetrahydrofolate dehydrogenase (NADP+) / methenyltetrahydrofolate cyclohydrolase / formyltetrahydrofolate synthetase: MTHFD1; methylenetetrahydrofolate dehydrogenase(NAD+) / 5,10-methenyltetrahydrofolate cyclohydrolase: MTHFD2L, MTHFD2.
4) 10-Formyltetrahydrofolate => Tetrahydrofolate. Tetrahydrofolate + Formate + ATP <=> ADP + Orthophosphate + 10-Formyltetrahydrofolate (R00943, EC 6.3.4.3). Catalysed by methylenetetrahydrofolate dehydrogenase (NADP+) / methenyltetrahydrofolate cyclohydrolase / formyltetrahydrofolate synthetase: MTHFD1; monofunctional C1-tetrahydrofolate synthase, mitochondrial: MTHFD1L (116825987).

[Molybdenum cofactor biosynthesis, GTP => molybdenum cofactor (module M00880, complete in this genome)]
1) GTP => (8S)-3',8-Cyclo-7,8-dihydroguanosine 5'-triphosphate. GTP + S-Adenosyl-L-methionine + Reduced acceptor <=> (8S)-3',8-Cyclo-7,8-dihydroguanosine 5'-triphosphate + 5'-Deoxyadenosine + L-Methionine + Acceptor (R09394, EC 4.1.99.22). Catalysed by GTP 3',8-cyclase / cyclic pyranopterin monophosphate synthase: MOCS1 (116830616).
2) (8S)-3',8-Cyclo-7,8-dihydroguanosine 5'-triphosphate => Precursor Z. (8S)-3',8-Cyclo-7,8-dihydroguanosine 5'-triphosphate + H2O <=> Precursor Z + Diphosphate (R11372, EC 4.6.1.17). Catalysed by GTP 3',8-cyclase / cyclic pyranopterin monophosphate synthase: MOCS1.
3) Precursor Z => Molybdopterin. Precursor Z + 2 Thiocarboxy-[sulfur-carrier protein] <=> Molybdopterin + 2 Sulfur-carrier protein (R09395, EC 2.8.1.12). Catalysed by molybdopterin synthase catalytic subunit: 116835792.
4) Molybdopterin => Adenylated molybdopterin. ATP + Molybdopterin <=> Diphosphate + Adenylated molybdopterin (R09726, EC 2.7.7.75). Catalysed by gephyrin: GPHN (116822263).
5) Adenylated molybdopterin => Molybdoenzyme molybdenum cofactor. Adenylated molybdopterin + Molybdate <=> Molybdoenzyme molybdenum cofactor + AMP + H2O (R09735, EC 2.10.1.1). Catalysed by gephyrin: GPHN.

[Glutathione biosynthesis, glutamate => glutathione (module M00118, complete in this genome)]
1) L-Glutamate => gamma-L-Glutamyl-L-cysteine. ATP + L-Glutamate + L-Cysteine <=> ADP + Orthophosphate + gamma-L-Glutamyl-L-cysteine (R00894, EC 6.3.2.2). Catalysed by glutamate---cysteine ligase catalytic subunit: GCLC (116815559); glutamate---cysteine ligase regulatory subunit: GCLM (116820506).
2) gamma-L-Glutamyl-L-cysteine => Glutathione. ATP + gamma-L-Glutamyl-L-cysteine + Glycine <=> ADP + Orthophosphate + Glutathione (R00497, EC 6.3.2.3). Catalysed by glutathione synthase: GSS (116830074).

[De novo pyrimidine biosynthesis, glutamine (+ PRPP) => UMP (module M00051, partly present)]
1) L-Glutamine => Carbamoyl phosphate. 2 ATP + L-Glutamine + HCO3- + H2O <=> 2 ADP + Orthophosphate + L-Glutamate + Carbamoyl phosphate (R00575, EC 6.3.5.5). Catalysed by carbamoyl-phosphate synthase / aspartate carbamoyltransferase / dihydroorotase: CAD (116827143).
2) Carbamoyl phosphate => N-Carbamoyl-L-aspartate. Carbamoyl phosphate + L-Aspartate <=> Orthophosphate + N-Carbamoyl-L-aspartate (R01397, EC 2.1.3.2). Catalysed by carbamoyl-phosphate synthase / aspartate carbamoyltransferase / dihydroorotase: CAD.
3) N-Carbamoyl-L-aspartate => (S)-Dihydroorotate. (S)-Dihydroorotate + H2O <=> N-Carbamoyl-L-aspartate (R01993, EC 3.5.2.3). Catalysed by carbamoyl-phosphate synthase / aspartate carbamoyltransferase / dihydroorotase: CAD.
4) (S)-Dihydroorotate => Orotate. (S)-Dihydroorotate + Quinone <=> Orotate + Hydroquinone (R01868, EC 1.3.5.2). Catalysed by dihydroorotate dehydrogenase: DHODH (116838688).
5) Orotate + 5-Phospho-alpha-D-ribose 1-diphosphate => Orotidine 5'-phosphate. Orotidine 5'-phosphate + Diphosphate <=> Orotate + 5-Phospho-alpha-D-ribose 1-diphosphate (R01870, EC 2.4.2.10). Catalysed by uridine monophosphate synthetase: UMPS (116833202).
6) Orotidine 5'-phosphate => UMP. Orotidine 5'-phosphate <=> UMP + CO2 (R00965, EC 4.1.1.23). Catalysed by uridine monophosphate synthetase: UMPS.

[Heme biosynthesis, bacteria, glutamyl-tRNA => coproporphyrin III => heme (module M00926, partly present)]
1) L-Glutamyl-tRNA(Glu) => (S)-4-Amino-5-oxopentanoate. Reaction R04109. No gene is listed for this step.
2) (S)-4-Amino-5-oxopentanoate => 5-Aminolevulinate. Reaction R02272. No gene is listed for this step.
3) 5-Aminolevulinate => Porphobilinogen. Reaction R00036 (ALAD), as in step 2 of module M00868.
4) Porphobilinogen => Hydroxymethylbilane. Reaction R00084 (HMBS), as in step 3 of module M00868.
5) Hydroxymethylbilane => Uroporphyrinogen III. Reaction R03165 (UROS), as in step 4 of module M00868.
6) Uroporphyrinogen III => Coproporphyrinogen III. Reaction R03197 (UROD), as in step 5 of module M00868.
7) Coproporphyrinogen III => Coproporphyrin III. Coproporphyrinogen III + 3 Oxygen <=> Coproporphyrin III + 3 Hydrogen peroxide (R04178, EC 1.3.3.15). Catalysed by protoporphyrinogen/coproporphyrinogen III oxidase: PPOX.
8) Coproporphyrin III => Fe-coproporphyrin III. Fe-coproporphyrin III + 2 H+ <=> Coproporphyrin III + Fe2+ (R11329, EC 4.99.1.9). Catalysed by protoporphyrin/coproporphyrin ferrochelatase: FECH.
9) Fe-coproporphyrin III => Heme. Reaction R11522. No gene is listed for this step.

[NAD biosynthesis, aspartate => quinolinate => NAD (module M00115, partly present)]
1) L-Aspartate => Iminoaspartate. L-Aspartate + NAD+ <=> Iminoaspartate + NADH + H+ (R07410, EC 1.4.1.21). Catalysed by aspartate dehydrogenase: 116823911. Alternatively: L-Aspartate + NADP+ <=> Iminoaspartate + NADPH + H+ (R07407, EC 1.4.1.21). Catalysed by aspartate dehydrogenase: 116823911.
2) Iminoaspartate => Quinolinate. Reaction R04292. No gene is listed for this step.
3) Quinolinate => Nicotinate D-ribonucleotide. Reaction R03348 (QPRT), as in step 7 of module M00912.
4) Nicotinate D-ribonucleotide => Deamino-NAD+. Reaction R03005 (NMNAT1, NMNAT2, NMNAT3), as in step 8 of module M00912.
5) Deamino-NAD+ => NAD+. Reaction R00257 (NADSYN1), as in step 9 of module M00912.

[Lipoic acid biosynthesis, plants and bacteria, octanoyl-ACP => dihydrolipoyl-E2/H (module M00881, partly present)]
1) Octanoyl-[acp] => [Lipoyl-carrier protein E2]-N6-octanoyl-L-lysine. Octanoyl-[acp] + Lipoyl-carrier protein E2 <=> [Lipoyl-carrier protein E2]-N6-octanoyl-L-lysine + Acyl-carrier protein (R12427, EC 2.3.1.181). Catalysed by lipoyltransferase 1: LIPT1 (116816286).
2) [Lipoyl-carrier protein E2]-N6-octanoyl-L-lysine => Enzyme N6-(dihydrolipoyl)lysine. [Lipoyl-carrier protein E2]-N6-octanoyl-L-lysine + [Fe-S] cluster scaffold protein carrying a [4Fe-4S]2+ cluster + 2 S-Adenosyl-L-methionine + 2 Reduced [2Fe-2S] ferredoxin + 8 H+ <=> Enzyme N6-(dihydrolipoyl)lysine + [Fe-S] cluster scaffold protein + 2 Hydrogen sulfide + 4 Fe2+ + 2 L-Methionine + 2 5'-Deoxyadenosine + 2 Oxidized [2Fe-2S] ferredoxin (R12423, EC 2.8.1.8). Catalysed by lipoyl synthase: LIAS (116831023).
3) From the substrate of step 1: Octanoyl-[acp] => [Glycine cleavage system H]-N6-octanoyl-L-lysine. Reaction R12428. No gene is listed for this step.
4) [Glycine cleavage system H]-N6-octanoyl-L-lysine => Dihydrolipoylprotein. [Glycine cleavage system H]-N6-octanoyl-L-lysine + [Fe-S] cluster scaffold protein carrying a [4Fe-4S]2+ cluster + 2 S-Adenosyl-L-methionine + 2 Reduced [2Fe-2S] ferredoxin + 8 H+ <=> Dihydrolipoylprotein + [Fe-S] cluster scaffold protein + 2 Hydrogen sulfide + 4 Fe2+ + 2 L-Methionine + 2 5'-Deoxyadenosine + 2 Oxidized [2Fe-2S] ferredoxin (R12424, EC 2.8.1.8). Catalysed by lipoyl synthase: LIAS.

[Further reactions]
  L-Glutamate => L-Glutamyl-tRNA(Glu). tRNA(Glu) + L-Glutamate + ATP <=> L-Glutamyl-tRNA(Glu) + Diphosphate + AMP (R05578, EC 6.1.1.17). Catalysed by glutamyl-tRNA synthetase: EARS2 (116816765); bifunctional glutamyl/prolyl-tRNA synthetase: EPRS1 (116837088).
  Malonyl-[acp] methyl ester => 3-Ketoglutaryl-[acp] methyl ester. Malonyl-[acp] methyl ester + Malonyl-[acyl-carrier protein] <=> 3-Ketoglutaryl-[acp] methyl ester + CO2 + Acyl-carrier protein (R10115, EC 2.3.1.179). Catalysed by 3-oxoacyl-[acyl-carrier-protein] synthase II: OXSM (116817674).
  Glutaryl-[acp] methyl ester => 3-Ketopimeloyl-[acp] methyl ester. Glutaryl-[acp] methyl ester + Malonyl-[acyl-carrier protein] <=> 3-Ketopimeloyl-[acp] methyl ester + CO2 + Acyl-carrier protein (R10119, EC 2.3.1.179). Catalysed by 3-oxoacyl-[acyl-carrier-protein] synthase II: OXSM.
  Riboflavin => FMN. ATP + Riboflavin <=> ADP + FMN (R00549, EC 2.7.1.26). Catalysed by riboflavin kinase: RFK (116821607).
  FMN => FAD. ATP + FMN <=> Diphosphate + FAD (R00161, EC 2.7.7.2). Catalysed by FAD synthetase: FLAD1 (116830133).
  5-Methoxy-2-methyl-3-(all-trans-polyprenyl)benzene-1,4-diol => 3-Demethylubiquinol. 5-Methoxy-2-methyl-3-(all-trans-polyprenyl)benzene-1,4-diol + Reduced acceptor + Oxygen <=> 3-Demethylubiquinol + Acceptor + H2O (R12067, EC 1.14.99.60). Catalysed by 3-demethoxyubiquinol 3-hydroxylase: COQ7.
  Cob(II)yrinate a,c diamide => Adenosyl cobyrinate a,c diamide. 2 ATP + 2 Cob(II)yrinate a,c diamide + [Reduced NADPH---hemoprotein reductase] <=> 2 Triphosphate + 2 Adenosyl cobyrinate a,c diamide + [Oxidized NADPH---hemoprotein reductase] (R12184, EC 2.5.1.17). Catalysed by cob(I)alamin adenosyltransferase: MMAB (116839474).
  D-Fructose 6-phosphate => D-Mannose 6-phosphate. D-Mannose 6-phosphate <=> D-Fructose 6-phosphate (R00772, EC 5.3.1.8). Catalysed by mannose-6-phosphate isomerase: MPI (116836309).
  D-Mannose 6-phosphate <=> D-Mannose 1-phosphate (R01818, EC 5.4.2.8). Catalysed by phosphomannomutase: PMM2 (116818286), PMM1 (116828813).
  D-Mannose 1-phosphate => GDP-mannose. GTP + D-Mannose 1-phosphate <=> Diphosphate + GDP-mannose (R00885, EC 2.7.7.13). Catalysed by mannose-1-phosphate guanylyltransferase: GMPPB (116816499), GMPPA (116829485).
  Dihydropteroate => Dihydrofolate. ATP + Dihydropteroate + L-Glutamate <=> ADP + Orthophosphate + Dihydrofolate (R02237, EC 6.3.2.17). Catalysed by folylpolyglutamate synthase: FPGS (116835111).
  Dihydrofolate <=> Tetrahydrofolate. Tetrahydrofolate + NAD+ <=> Dihydrofolate + NADH + H+ (R00936, EC 1.5.1.3). Catalysed by dihydrofolate reductase: DHFR (116832833).
  Dihydrofolate <=> Tetrahydrofolate. Tetrahydrofolate + NADP+ <=> Dihydrofolate + NADPH + H+ (R00939, EC 1.5.1.3). Catalysed by dihydrofolate reductase: DHFR.
  2-Oxo-3-hydroxy-4-phosphobutanoate <=> O-Phospho-4-hydroxy-L-threonine. O-Phospho-4-hydroxy-L-threonine + 2-Oxoglutarate <=> 2-Oxo-3-hydroxy-4-phosphobutanoate + L-Glutamate (R05085, EC 2.6.1.52). Catalysed by phosphoserine aminotransferase: PSAT1 (116830807).
  Pyridoxine phosphate => Pyridoxal phosphate. Pyridoxine phosphate + Oxygen <=> Hydrogen peroxide + Pyridoxal phosphate (R00278, EC 1.4.3.5). Catalysed by pyridoxamine 5'-phosphate oxidase: PNPO (116831426).
  (R)-4'-Phosphopantothenoyl-L-cysteine => Pantetheine 4'-phosphate. (R)-4'-Phosphopantothenoyl-L-cysteine <=> Pantetheine 4'-phosphate + CO2 (R03269, EC 4.1.1.36). Catalysed by phosphopantothenoylcysteine decarboxylase: PPCDC (116836253).
  Pantetheine 4'-phosphate => Dephospho-CoA. ATP + Pantetheine 4'-phosphate <=> Diphosphate + Dephospho-CoA (R03035, EC 2.7.7.3). Catalysed by phosphopantetheine adenylyltransferase / dephospho-CoA kinase: COASY (116820367).
  Thiamin monophosphate => Thiamine. Thiamin monophosphate + H2O <=> Thiamine + Orthophosphate (R02135, EC 3.1.3.1). Catalysed by alkaline phosphatase: ALPL (116826887), 116838542, 116838584.
  Thiamine => Thiamin diphosphate. ATP + Thiamine <=> AMP + Thiamin diphosphate (R00619, EC 2.7.6.2). Catalysed by thiamine pyrophosphokinase: TPK1 (116832646).
  L-Valine <=> 3-Methyl-2-oxobutanoic acid. L-Valine + 2-Oxoglutarate <=> 3-Methyl-2-oxobutanoic acid + L-Glutamate (R01214, EC 2.6.1.42). Catalysed by branched-chain amino acid aminotransferase: BCAT1 (116820247), 116840044.
  Pantothenate => D-4'-Phosphopantothenate. ATP + Pantothenate <=> ADP + D-4'-Phosphopantothenate (R03018, EC 2.7.1.33). Catalysed by type II pantothenate kinase: PANK2 (116816738), PANK1 (116818998), PANK3 (116822660).
  Dephospho-CoA => CoA. ATP + Dephospho-CoA <=> ADP + CoA (R00130, EC 2.7.1.24). Catalysed by phosphopantetheine adenylyltransferase / dephospho-CoA kinase: COASY.
  3-Aminopropanal => beta-Alanine. 3-Aminopropanal + NAD+ + H2O <=> beta-Alanine + NADH + H+ (R00904, EC 1.2.1.3). Catalysed by aldehyde dehydrogenase (NAD+): ALDH3A2 (116827924), ALDH2 (116836705), ALDH16A1 (116840049).
  Dihydrolipoylprotein => Enzyme N6-(dihydrolipoyl)lysine. Dihydrolipoylprotein + Lipoyl-carrier protein E2 <=> Glycine cleavage system H + Enzyme N6-(dihydrolipoyl)lysine (R12432, EC 2.3.1.204). Catalysed by lipoyltransferase 1: LIPT1.
  7,8-Dihydroneopterin 3'-triphosphate => 7,8-Dihydroneopterin. 7,8-Dihydroneopterin 3'-triphosphate + 3 H2O <=> 7,8-Dihydroneopterin + 3 Orthophosphate (R04620, EC 3.1.3.1). Catalysed by alkaline phosphatase: ALPL, 116838542, 116838584.
  Phylloquinol => Vitamin K1 epoxide. Gla protein + Vitamin K1 epoxide + H2O <=> Gla protein precursor + Phylloquinol + CO2 + Oxygen (R05144, EC 4.1.1.90). Catalysed by vitamin K-dependent gamma-carboxylase: GGCX (116830718).
  Vitamin K1 epoxide => Phylloquinone. Phylloquinone + Oxidized dithiothreitol + H2O <=> Vitamin K1 epoxide + Dithiothreitol (R03511, EC 1.17.4.4). Catalysed by vitamin-K-epoxide reductase (warfarin-sensitive): VKORC1 (116815531), VKORC1L1 (116821334).
  Phylloquinone => Phylloquinol. Phylloquinone + NADH + H+ <=> Phylloquinol + NAD+ (R03816, EC 1.6.5.2). Catalysed by NAD(P)H dehydrogenase (quinone): NQO1 (116837857).
  Heme => Heme O. Heme + H2O + trans,trans-Farnesyl diphosphate <=> Heme O + Diphosphate (R07411, EC 2.5.1.141). Catalysed by heme o synthase: COX10 (116832187).
  Heme O => Heme A. Heme O + H2O + 2 Acceptor <=> Heme A + 2 Reduced acceptor (R07412, EC 1.17.99.9). Catalysed by heme a synthase: COX15 (116817656).
  GTP => 7,8-Dihydroneopterin 3'-triphosphate. GTP + H2O <=> 7,8-Dihydroneopterin 3'-triphosphate + Formate (R00424, EC 3.5.4.16). Catalysed by GTP cyclohydrolase IA: GCH1 (116819029), 116825568.
  7,8-Dihydroneopterin 3'-triphosphate => 6-Pyruvoyltetrahydropterin. 7,8-Dihydroneopterin 3'-triphosphate <=> 6-Pyruvoyltetrahydropterin + Triphosphate (R04286, EC 4.2.3.12). Catalysed by 6-pyruvoyltetrahydropterin/6-carboxytetrahydropterin synthase: 116831007.
  6-Pyruvoyltetrahydropterin => Tetrahydrobiopterin. Tetrahydrobiopterin + 2 NADP+ <=> 6-Pyruvoyltetrahydropterin + 2 NADPH + 2 H+ (R08208, EC 1.1.1.153). Catalysed by sepiapterin reductase: SPR (116837814).
  Menaquinol => 2,3-Epoxymenaquinone. 2,3-Epoxymenaquinone + Gla protein + H2O <=> Menaquinol + Gla protein precursor + CO2 + Oxygen (R09991, EC 4.1.1.90). Catalysed by vitamin K-dependent gamma-carboxylase: GGCX.
  2,3-Epoxymenaquinone => Menaquinone. 2,3-Epoxymenaquinone + Dithiothreitol <=> Menaquinone + Oxidized dithiothreitol + H2O (R09992, EC 1.17.4.4). Catalysed by vitamin-K-epoxide reductase (warfarin-sensitive): VKORC1, VKORC1L1.
  Menaquinone => Menaquinol. Menaquinone + H+ + NADH <=> Menaquinol + NAD+ (R02964, EC 1.6.5.2). Catalysed by NAD(P)H dehydrogenase (quinone): NQO1.
  NAD+ => NADP+. ATP + NAD+ <=> ADP + NADP+ (R00104, EC 2.7.1.23). Catalysed by NAD+ kinase: NADK2 (116819926), NADK (116824633).
  Dihydrofolate <=> Folate. Dihydrofolate + NAD+ <=> Folate + NADH + H+ (R02235, EC 1.5.1.3). Catalysed by dihydrofolate reductase: DHFR.
  Folate => Tetrahydrofolate. Tetrahydrofolate + 2 NAD+ <=> Folate + 2 NADH + 2 H+ (R00937, EC 1.5.1.3). Catalysed by dihydrofolate reductase: DHFR.
  Tetrahydrofolate <=> THF-L-glutamate. ATP + Tetrahydrofolate + L-Glutamate <=> ADP + Orthophosphate + THF-L-glutamate (R00942, EC 6.3.2.17). Catalysed by folylpolyglutamate synthase: FPGS.
  Folate => Tetrahydrofolate. Tetrahydrofolate + 2 NADP+ <=> Folate + 2 NADPH + 2 H+ (R00940, EC 1.5.1.3). Catalysed by dihydrofolate reductase: DHFR.
  Dihydrofolate <=> Folate. Dihydrofolate + NADP+ <=> Folate + NADPH + H+ (R02236, EC 1.5.1.3). Catalysed by dihydrofolate reductase: DHFR.
  Enzyme N6-(dihydrolipoyl)lysine <=> Enzyme N6-(lipoyl)lysine. Enzyme N6-(dihydrolipoyl)lysine + NAD+ <=> Enzyme N6-(lipoyl)lysine + NADH + H+ (R07618, EC 1.8.1.4). Catalysed by dihydrolipoyl dehydrogenase: DLD (116838649).
  beta-Carotene => Retinal. beta-Carotene + Oxygen <=> 2 Retinal (R00032, EC 1.13.11.63). Catalysed by beta-carotene 15,15'-dioxygenase: BCO1 (116819129).
  Pyridoxal <=> Pyridoxal phosphate. Pyridoxal phosphate + H2O <=> Pyridoxal + Orthophosphate (R00173, EC 3.1.3.74). Catalysed by pyridoxal phosphate phosphatase PHOSPHO2: PHOSPHO2 (116819387).
  Pyridoxal <=> Pyridoxal phosphate. ATP + Pyridoxal <=> ADP + Pyridoxal phosphate (R00174, EC 2.7.1.35). Catalysed by pyridoxine kinase: PDXK (116830585).
  L-Methionine => S-Adenosyl-L-methionine. Orthophosphate + Diphosphate + S-Adenosyl-L-methionine <=> ATP + L-Methionine + H2O (R00177, EC 2.5.1.6). Catalysed by S-adenosylmethionine synthetase: MAT2B (116822285), MAT1A (116828252), MAT2A (116830696).
  Nicotinate => Nicotinate D-ribonucleotide. Nicotinate D-ribonucleotide + Diphosphate + ADP + Orthophosphate <=> Nicotinate + 5-Phospho-alpha-D-ribose 1-diphosphate + ATP + H2O + H+ (R01724, EC 6.3.4.21). Catalysed by nicotinate phosphoribosyltransferase: NAPRT (116825679).
  Cob(I)alamin => Cobamide coenzyme. ATP + Cob(I)alamin <=> Triphosphate + Cobamide coenzyme (R01492, EC 2.5.1.17). Catalysed by cob(I)alamin adenosyltransferase: MMAB.
  Pyridoxine <=> Pyridoxine phosphate. ATP + Pyridoxine <=> ADP + Pyridoxine phosphate (R01909, EC 2.7.1.35). Catalysed by pyridoxine kinase: PDXK.
  Pyridoxine <=> Pyridoxine phosphate. Pyridoxine + Orthophosphate <=> Pyridoxine phosphate + H2O (R01911, EC 3.1.3.74). Catalysed by pyridoxal phosphate phosphatase PHOSPHO2: PHOSPHO2.
  Retinol <=> Retinal. Retinol + NAD+ <=> Retinal + NADH + H+ (R02124, EC 1.1.1.105). Catalysed by 17beta-estradiol 17-dehydrogenase / all-trans-retinol dehydrogenase (NAD+) / 3alpha(17beta)-hydroxysteroid dehydrogenase (NAD+): HSD17B6 (116827724); all-trans-retinol dehydrogenase (NAD+): 116834637, 116834650.
  3-(4-Hydroxyphenyl)pyruvate => Homogentisate. 3-(4-Hydroxyphenyl)pyruvate + Oxygen <=> Homogentisate + CO2 (R02521, EC 1.13.11.27). Catalysed by 4-hydroxyphenylpyruvate dioxygenase: HPD (116836729).
  L-Cysteine => [Enzyme]-S-sulfanylcysteine. [Enzyme]-cysteine + L-Cysteine <=> [Enzyme]-S-sulfanylcysteine + L-Alanine (R07460, EC 2.8.1.7). Catalysed by cysteine desulfurase: NFS1 (116816913).
  Retinol <=> Retinal. Retinol + NADP+ <=> Retinal + NADPH + H+ (R08379, EC 1.1.1.300). Catalysed by short-chain dehydrogenase/reductase 3: DHRS3 (116821896); retinol dehydrogenase 12: 116821488.
  7,8-Dihydrobiopterin => Tetrahydrobiopterin. Tetrahydrobiopterin + NADP+ <=> 7,8-Dihydrobiopterin + NADPH + H+ (R11765, EC 1.5.1.3). Catalysed by dihydrofolate reductase: DHFR.
  THF-polyglutamate <=> THF-polyglutamate. ATP + THF-polyglutamate(n) + L-Glutamate <=> ADP + Orthophosphate + THF-polyglutamate(n+1) (R04241, EC 6.3.2.17). Catalysed by folylpolyglutamate synthase: FPGS.
  THF-polyglutamate => Tetrahydrofolate. THF-polyglutamate + (n-1) H2O <=> Tetrahydrofolate + (n-1) L-Glutamate (R04242, EC 3.4.19.9). Catalysed by gamma-glutamyl hydrolase: 116835020, 116835024.

[Modules complete in this genome]
  Ubiquinone biosynthesis, eukaryotes, 4-hydroxybenzoate + polyprenyl-PP => ubiquinone (M00128)
  Ascorbate biosynthesis, animals, glucose-1P => ascorbate (M00129)
  Adenine ribonucleotide biosynthesis, IMP => ADP,ATP (M00049)
  Pyrimidine ribonucleotide biosynthesis, UMP => UDP/UTP,CDP/CTP (M00052)
  C1-unit interconversion, eukaryotes (M00141)
  Glutathione biosynthesis, glutamate => glutathione (M00118)
  Heme biosynthesis, animals and fungi, glycine => heme (M00868)
  Tetrahydrobiopterin biosynthesis, GTP => BH4 (M00842)
  Molybdenum cofactor biosynthesis, GTP => molybdenum cofactor (M00880)
  NAD biosynthesis, tryptophan => quinolinate => NAD (M00912)
